# Two-component system - Faecalibacterium duncaniae JCM 31915
KEGG pathway fdu02020
Organism: Faecalibacterium duncaniae JCM 31915 (Prokaryotes > Bacteria > Clostridia > Faecalibacterium)
The steps and any description are KEGG's general ones. This genome's genes are matched to them by orthology.
Class: Environmental Information Processing > Signal transduction

Two-component signal transduction systems enable bacteria to sense, respond, and adapt to changes in their environment or in their intracellular state. Each two-component system consists of a sensor protein-histidine kinase (HK) and a response regulator (RR). In the prototypical two-component pathway, the sensor HK phosphorylates its own conserved His residue in response to a signal(s) in the environment. Subsequently, the phosphoryl group of HK is transferred onto a specific Asp residue on the RR. The activated RR can then effect changes in cellular physiology, often by regulating gene expression. Two-component pathways thus often enable cells to sense and respond to stimuli by inducing changes in transcription.

## Interactions and regulation (reference wiring, genes placed by orthology)
* Orthophosphate is linked to GXM22_07770 [phoR] (relation type not given).
* GXM22_07770 [phoR] activates GXM22_07765 [phoB1] by phosphorylation.
* GXM22_07765 [phoB1] induces expression of GXM22_12940 [ALP].
* Potassium cation activates GXM22_03490 [kdpD].
* GXM22_03490 [kdpD] activates GXM22_01585 [kdpE]/GXM22_03495 [kdpE] by phosphorylation.
* GXM22_13105 [nisK] activates GXM22_13110 [nisR] by phosphorylation.
* GXM22_13110 [nisR] induces expression of GXM22_13105 [nisK], GXM22_13110 [nisR] and GXM22_10585 [nisF].
* GXM22_11700 [yesM]/GXM22_00455 [yesM] activates GXM22_11695 [yesN] group (GXM22_11695 [yesN], GXM22_00450 [yesN], GXM22_11550 [yesN], GXM22_11775 [yesN]) by phosphorylation.

## Genes
* GXM22_07770: two-component sensor histidine kinase [K07636; EC 2.7.13.3]
* GXM22_07765: response regulator transcription factor [K07658]
* GXM22_12940: alkaline phosphatase [K01077; EC 3.1.3.1]
* GXM22_00615: phosphate ABC transporter substrate-binding protein [K02040]
* GXM22_01030: PDZ domain-containing protein [K04771; EC 3.4.21.107]
* GXM22_03490: sensor histidine kinase KdpD [K07646; EC 2.7.13.3]
* GXM22_01585: response regulator transcription factor [K07667]
* GXM22_03495: response regulator transcription factor [K07667]
* GXM22_13860: response regulator transcription factor [K07775]
* dnaA (GXM22_00005): chromosomal replication initiator protein DnaA [K02313]
* GXM22_02125: M15 family metallopeptidase [K07260; EC 3.4.17.14]
* GXM22_06075: M15 family metallopeptidase [K07260; EC 3.4.17.14]
* GXM22_13105: histidine kinase [K20487; EC 2.7.13.3]
* GXM22_13110: response regulator transcription factor [K20488]
* GXM22_10585: ATP-binding cassette domain-containing protein [K20490]
* spo0A (GXM22_07220): sporulation transcription factor Spo0A [K07699]
* GXM22_02960: NAD-dependent malic enzyme [K00027; EC 1.1.1.38]
* GXM22_13655: accessory gene regulator B family protein [K07813]
* GXM22_03275: accessory gene regulator B family protein [K07813]
* GXM22_13645: cyclic lactone autoinducer peptide [K07800]
* GXM22_08235: glutamine synthetase type III [K01915; EC 6.3.1.2]
* GXM22_08240: glutamine synthetase [K01915; EC 6.3.1.2]
* GXM22_07060: acetyl-CoA C-acetyltransferase [K00626; EC 2.3.1.9]
* GXM22_11700: HAMP domain-containing protein [K07718; EC 2.7.13.3]
* GXM22_00455: sensor histidine kinase [K07718; EC 2.7.13.3]
* GXM22_11695: response regulator [K07720]
* GXM22_00450: response regulator [K07720]
* GXM22_11550: AraC family transcriptional regulator [K07720]
* GXM22_11775: response regulator [K07720]
* GXM22_13850: pectin esterase [K01051; EC 3.1.1.11]
